workspaceFinalTests12thSep (franciscozorrilla/Chalmers-iGEM2018): genome-scale metabolic model of an organism or community that the file does not name
File workspaceFinalTests12thSep.mat in the GitHub repository franciscozorrilla/Chalmers-iGEM2018.

The model has 456 reactions, 514 metabolites and 0 genes. Metabolites by compartment: system 514.
The model file names no subsystems; reactions are grouped by the subsystem or pathway that their identifiers have in BiGG, VMH, KEGG or MetaCyc, so a group may be only a fragment of its pathway.

Subsystems (reactions, genes):
- Reactions with no subsystem: 359, 0
- Exchange reaction: 11, 0
- Tetrahydramethanopterin Biosynthesis: 11, 0
- Glycolysis / Gluconeogenesis: 10, 0
- Purine metabolism: 7, 0
- Citrate cycle (TCA cycle): 6, 0
- Valine, leucine and isoleucine biosynthesis: 6, 0
- Pyruvate metabolism: 4, 0
- Alanine, aspartate and glutamate metabolism: 4, 0
- Tyrosine, Tryptophan, and Phenylalanine Metabolism: 4, 0
- One carbon pool by folate: 4, 0
- Glycine, serine and threonine metabolism: 4, 0
- Pentose phosphate pathway: 4, 0
- Methane metabolism: 3, 0
- Arginine and proline metabolism: 2, 0
- Metabolic pathways: 2, 0
- Lysine biosynthesis: 2, 0
- Histidine metabolism: 2, 0
- Cofactor and Prosthetic Group Biosynthesis: 2, 0
- Folate Metabolism: 2, 0
- Propanoate metabolism: 1, 0
- Cysteine and methionine metabolism: 1, 0
- Phenylalanine, tyrosine and tryptophan biosynthesis: 1, 0
- Pyrimidine metabolism: 1, 0
- Biomass: 1, 0
- Nucleotide Salvage Pathway: 1, 0
- Nicotinate and nicotinamide metabolism: 1, 0

Biomass reaction Biomass_msi: 0.5621 L-Alanine + 0.3237 L-Arginine + 0.2638 L-Asparagine + 0.2638 L-Aspartate + 50.2 ATP + 0.1379 CTP + 0.1002 L-Cysteine + 0.0331 dATP + 0.0215 dCTP + 0.0215 dGTP + 0.0331 dTTP + 0.288 L-Glutamine + 0.288 L-Glutamate + 0.6704 Glycine + 0.2222 GTP + 50.2 H2O + 0.25 L-Histidine + 0.3179 L-Isoleucine + 0.493 L-Leucine + 0.3755 L-Lysine + 0.1682 L-Methionine + 0.2027 L-Phenylalanine + 0.2419 L-Proline + 0.2361 L-Serine + 0.2776 L-Threonine + 0.0622 L-Tryptophan + 0.1509 L-Tyrosine + 0.1489 UTP + 0.4631 L-Valine + 0.0154 Glycogen <=> 50.2 ADP + 50.2 Phosphate + Biomass_msi

Biomass reaction biomassMsi: 0.5621 L-Alanine + 0.3237 L-Arginine + 0.2638 L-Asparagine + 0.2638 L-Aspartate + 50.2 ATP + 0.1002 L-Cysteine + 0.0331 dATP + 0.0215 dGTP + 0.288 L-Glutamine + 0.288 L-Glutamate + 0.6704 Glycine + 0.2222 GTP + 50.2 H2O + 0.3179 L-Isoleucine + 0.493 L-Leucine + 0.3755 L-Lysine + 0.1682 L-Methionine + 0.2027 L-Phenylalanine + 0.2419 L-Proline + 0.2361 L-Serine + 0.2776 L-Threonine + 0.1509 L-Tyrosine + 0.4631 L-Valine => 50.2 ADP + 50.2 Phosphate + Biomass_msi